# Metabolic pathways - Sorghum bicolor (sorghum) (part 7 of 13)
KEGG pathway sbi01100
Organism: Sorghum bicolor (sorghum) (Eukaryotes > Plants > Monocots > Grass family)
Derived from the reference map by orthology, which does not show that the pathway is active here.

Galactose degradation, Leloir pathway, galactose => alpha-D-glucose-1P (module M00632, partly present)
(1) D-Galactose <=> alpha-D-Galactose (R10619, EC 5.1.3.3). Catalysed by aldose 1-epimerase: 110435065, 8059078, 8059079, 8062793, 8065659, 8070546, 8073422, 8073423, 8073424, 8073425, 8080754, 8082481.
(2) alpha-D-Galactose <=> alpha-D-Galactose 1-phosphate. Reaction R01092. No gene is listed for this step.
(3) alpha-D-Galactose 1-phosphate + UDP-glucose <=> UDP-alpha-D-galactose + D-Glucose 1-phosphate. UDP-glucose + alpha-D-Galactose 1-phosphate <=> D-Glucose 1-phosphate + UDP-alpha-D-galactose (R00955, EC 2.7.7.12). Catalysed by UDPglucose--hexose-1-phosphate uridylyltransferase: 8060710.
(4) UDP-alpha-D-galactose <=> UDP-glucose. UDP-glucose <=> UDP-alpha-D-galactose (R00291, EC 5.1.3.2). Catalysed by UDP-glucose 4-epimerase: 8054550, 8054881, 8071050, 8082653.

Keratan sulfate degradation (module M00079, partly present)
(1) Keratan sulfate <=> (Gal)2 (GlcNAc)2 (S)3. Reaction R07805. No gene is listed for this step.
(2) (Gal)2 (GlcNAc)2 (S)3 <=> (Gal)2 (GlcNAc)2 (S)2. Reaction R07806. No gene is listed for this step.
(3) (Gal)2 (GlcNAc)2 (S)2 <=> (Gal)1 (GlcNAc)2 (S)2. G01977 + H2O <=> G13073 + D-Galactose (R07807, EC 3.2.1.23). Catalysed by beta-galactosidase: 8068989.
(4) (Gal)1 (GlcNAc)2 (S)2 <=> (Gal)1 (GlcNAc)2 (S)1. Reaction R07808. No gene is listed for this step.
(5) (Gal)1 (GlcNAc)2 (S)1 <=> (Gal)1 (GlcNAc)1 (S)1. G13074 + H2O <=> G01391 + N-Acetyl-D-glucosamine (R07809, EC 3.2.1.52). Catalysed by hexosaminidase: 110430033, 110434167, 8056382, 8067346, 8085291.
* Alternative to steps 4-5: (Gal)1 (GlcNAc)2 (S)2 <=> (Gal)1 (GlcNAc)1 (S)1. G13073 + H2O <=> G01391 + N-Acetyl-D-glucosamine 6-sulfate (R07810, EC 3.2.1.52). Catalysed by hexosaminidase: 110430033, 110434167, 8056382, 8067346, 8085291.

Betaine degradation, bacteria, betaine => pyruvate (module M00975, partly present)
(1) Betaine <=> N,N-Dimethylglycine. Reaction R13016. No gene is listed for this step.
(2) N,N-Dimethylglycine <=> Sarcosine. Reaction R01564 or R01565 or R13028. No gene is listed for this step.
(3) Sarcosine <=> Glycine. Sarcosine + H2O + Oxygen <=> Glycine + Formaldehyde + Hydrogen peroxide (R00610, EC 1.5.3.1). Catalysed by sarcosine oxidase / L-pipecolate oxidase: 8054758, 8055891, 8077394, 8079635, 8079636, 8085063.
(4) Glycine <=> L-Serine. Reaction R00945 (110437606, 8063116, 8069699, 8075758), as in step 6 of module M00532.
(5) L-Serine <=> Pyruvate. L-Serine <=> Pyruvate + Ammonia (R00220, EC 4.3.1.19). Catalysed by threonine dehydratase: 8062907.

GPI-anchor remodeling (module M00983, partly present)
(1) C22970 <=> C22971. C22970 + H2O <=> C22971 + Hexadecanoic acid (R13398, EC 3.-.-.-). Catalysed by GPI inositol-deacylase: 8061997.
(2) C22971 <=> C22963. C22971 + H2O <=> C22963 + Ethanolamine phosphate (R13399, EC 3.1.-.-). Catalysed by ethanolamine phosphate phosphodiesterase: 110431260, 8077094.
(3) C22963 <=> C22964. C22963 + H2O <=> C22964 + Unsaturated fatty acid (R13394, EC 3.1.1.-). Catalysed by post-GPI attachment to proteins factor 3: 110430303, 8058683, 8077984.
(4) C22964 <=> C22965. Reaction R13396. No gene is listed for this step.

Flavonoid biosynthesis, naringenin => pelargonidin (module M00138, partly present)
(1) Naringenin <=> Dihydrokaempferol. Reaction R02444. No gene is listed for this step.
(2) Dihydrokaempferol <=> cis-3,4-Leucopelargonidin. cis-3,4-Leucopelargonidin + NADP+ <=> Dihydrokaempferol + NADPH + H+ (R03123, EC 1.1.1.219). Catalysed by bifunctional dihydroflavonol 4-reductase/flavanone 4-reductase: 8058202, 8058203, 8075972, 8076097.
(3) cis-3,4-Leucopelargonidin <=> Pelargonidin. cis-3,4-Leucopelargonidin + 2-Oxoglutarate + Oxygen <=> Pelargonidin + Succinate + CO2 + 2 H2O (R04276, EC 1.14.20.4). Catalysed by anthocyanidin synthase: 8074150.

Phosphatidylcholine (PC) biosynthesis, choline => PC (module M00090, partly present)
(1) Choline <=> Choline phosphate. ATP + Choline <=> ADP + Choline phosphate (R01021, EC 2.7.1.32). Catalysed by choline/ethanolamine kinase: 8059185, 8061059, 8078760.
(2) Choline phosphate <=> CDP-choline. CTP + Choline phosphate <=> Diphosphate + CDP-choline (R01890, EC 2.7.7.15). Catalysed by choline-phosphate cytidylyltransferase: 8055124, 8069640, 8076124.
(3) CDP-choline <=> Phosphatidylcholine. Reaction R01321. No gene is listed for this step.

Phosphatidylethanolamine (PE) biosynthesis, PA => PS => PE (module M00093, partly present)
(1) Phosphatidate <=> CDP-diacylglycerol. CTP + Phosphatidate <=> Diphosphate + CDP-diacylglycerol (R01799, EC 2.7.7.41). Catalysed by phosphatidate cytidylyltransferase: 110433280, 8055075, 8065475, 8079222.
(2) CDP-diacylglycerol <=> Phosphatidylserine. Reaction R01800. No gene is listed for this step.
(3) Phosphatidylserine <=> Phosphatidylethanolamine. Phosphatidylserine <=> Phosphatidylethanolamine + CO2 (R02055, EC 4.1.1.65). Catalysed by phosphatidylserine decarboxylase: 8077390.

Glycogen degradation, glycogen => glucose-6P (module M00855, partly present)
(1) Starch <=> D-Glucose 1-phosphate. Starch + Orthophosphate <=> Amylose + D-Glucose 1-phosphate (R02111, EC 2.4.1.1). Catalysed by glycogen phosphorylase: 110431626, 8060105; 4-alpha-glucanotransferase: 8072271, 8079356.
(2) D-Glucose 1-phosphate <=> D-Glucose 6-phosphate (R08639, EC 5.4.2.2). Catalysed by phosphoglucomutase: 8063383, 8084835.

Flavanone biosynthesis, p-coumaroyl-CoA => liquiritigenin (module M00940, partly present)
(1) p-Coumaroyl-CoA <=> Isoliquiritigenin. p-Coumaroyl-CoA + 3 Malonyl-CoA + NADPH + H+ <=> Isoliquiritigenin + 4 CoA + 3 CO2 + NADP+ + H2O (R06568, EC 2.3.1.170). Catalysed by chalcone synthase: 8056975, 8056976, 8064814, 8064815, 8064816, 8064817, 8064818, 8064819, 8064820, 8069670.
(2) Isoliquiritigenin <=> Liquiritigenin (R06556, EC 5.5.1.6). Catalysed by chalcone isomerase: 110429758, 8057048.

Further reactions
* trans-Hex-2-enoyl-CoA <=> Hexanoyl-CoA. trans-Hex-2-enoyl-CoA + NADPH + H+ <=> Hexanoyl-CoA + NADP+ (R06985, EC 1.3.1.38). Catalysed by mitochondrial enoyl-[acyl-carrier protein] reductase / trans-2-enoyl-CoA reductase: 8086052.
* trans-Oct-2-enoyl-CoA <=> Octanoyl-CoA. Octanoyl-CoA + NADP+ <=> trans-Oct-2-enoyl-CoA + NADPH + H+ (R03776, EC 1.3.1.38). Catalysed by mitochondrial enoyl-[acyl-carrier protein] reductase / trans-2-enoyl-CoA reductase: 8086052.
* trans-Dec-2-enoyl-CoA <=> Decanoyl-CoA. Decanoyl-CoA + NADP+ <=> trans-Dec-2-enoyl-CoA + NADPH + H+ (R04753, EC 1.3.1.38). Catalysed by mitochondrial enoyl-[acyl-carrier protein] reductase / trans-2-enoyl-CoA reductase: 8086052.
* 2-trans-Dodecenoyl-CoA <=> Lauroyl-CoA. Lauroyl-CoA + NADP+ <=> 2-trans-Dodecenoyl-CoA + NADPH + H+ (R03856, EC 1.3.1.38). Catalysed by mitochondrial enoyl-[acyl-carrier protein] reductase / trans-2-enoyl-CoA reductase: 8086052.
* trans-Tetradec-2-enoyl-CoA <=> Tetradecanoyl-CoA. Tetradecanoyl-CoA + NADP+ <=> trans-Tetradec-2-enoyl-CoA + NADPH + H+ (R03989, EC 1.3.1.38). Catalysed by mitochondrial enoyl-[acyl-carrier protein] reductase / trans-2-enoyl-CoA reductase: 8086052.
* trans-Hexadec-2-enoyl-CoA <=> Palmitoyl-CoA. Palmitoyl-CoA + NADP+ <=> trans-Hexadec-2-enoyl-CoA + NADPH + H+ (R01278, EC 1.3.1.38). Catalysed by mitochondrial enoyl-[acyl-carrier protein] reductase / trans-2-enoyl-CoA reductase: 8086052.
* Zymosterol <=> Fecosterol. S-Adenosyl-L-methionine + Zymosterol <=> S-Adenosyl-L-homocysteine + Fecosterol (R04427, EC 2.1.1.41). Catalysed by sterol 24-C-methyltransferase: 8057107, 8064726, 8078421, 8081208.
* Succinate semialdehyde <=> 4-Hydroxybutanoic acid. 4-Hydroxybutanoic acid + NADP+ <=> Succinate semialdehyde + H+ + NADPH (R09281, EC 1.1.1.-). Catalysed by glyoxylate/succinic semialdehyde reductase: 8072591, 8078626.
* Vindoline + Catharanthine <=> 3',4'-Anhydrovinblastine (R05858). Catalysed by peroxidase PRX1: 8074110, 8074114.
* Citrate <=> Acetyl-CoA. ATP + Citrate + CoA <=> ADP + Orthophosphate + Acetyl-CoA + Oxaloacetate (R00352, EC 2.3.3.8). Catalysed by ATP citrate (pro-S)-lyase: 110433903, 8068084, 8086010.
* 2-Oxoglutarate <=> L-Glutamate. L-Glutamate + NADP+ + H2O <=> 2-Oxoglutarate + Ammonia + NADPH + H+ (R00248, EC 1.4.1.3, 1.4.1.4). Catalysed by glutamate dehydrogenase (NAD(P)+): 110433762, 8055934; glutamate dehydrogenase (NADP+): 8078593.
* Isopentenyl phosphate <=> Isopentenyl diphosphate. ATP + Isopentenyl phosphate <=> ADP + Isopentenyl diphosphate (R10093, EC 2.7.4.26). Catalysed by isopentenyl phosphate kinase: 8079244.
* 2-Oxoadipate <=> (R)-2-Hydroxyglutarate. 2-Oxoadipate + Oxygen <=> (R)-2-Hydroxyglutarate + CO2 (R13011, EC 1.13.11.93). Catalysed by 2-oxoadipate dioxygenase/decarboxylase: 8059264.
* Dodecanoyl-[acyl-carrier protein] <=> Dodecanoic acid. Dodecanoyl-[acyl-carrier protein] + H2O <=> Acyl-carrier protein + Dodecanoic acid (R04014, EC 3.1.2.14, 3.1.2.21). Catalysed by fatty acyl-ACP thioesterase B: 8065057, 8070721, 8082941, 8084639.
* (+)-Pinoresinol <=> Lariciresinol. Lariciresinol + NADP+ <=> (+)-Pinoresinol + NADPH + H+ (R10225, EC 1.23.1.1). Catalysed by pinoresinol/lariciresinol reductase: 110429729, 110429730.
* Lariciresinol <=> Secoisolariciresinol. Secoisolariciresinol + NADP+ <=> Lariciresinol + NADPH + H+ (R10226, EC 1.23.1.2). Catalysed by pinoresinol/lariciresinol reductase: 110429729, 110429730.
* Xylitol <=> D-Xylulose. Xylitol + NAD+ <=> D-Xylulose + NADH + H+ (R01896, EC 1.1.1.14). Catalysed by L-iditol 2-dehydrogenase: 8057862.
* D-Xylulose <=> D-Xylulose 5-phosphate. ATP + D-Xylulose <=> ADP + D-Xylulose 5-phosphate (R01639, EC 2.7.1.17). Catalysed by xylulokinase: 8063547, 8071527.
* (GlcNAc)3 (Man)5 (Asn)1 <=> (GlcNAc)3 (Man)3 (Asn)1. G00013 + 2 H2O <=> G00014 + 2 alpha-D-Mannose (R05984, EC 3.2.1.114). Catalysed by alpha-mannosidase II: 8061493.
* (GlcNAc)3 (Man)3 (Asn)1 <=> (GlcNAc)4 (Man)3 (Asn)1. UDP-N-acetyl-D-glucosamine + G00014 <=> UDP + G00015 (R05985, EC 2.4.1.143). Catalysed by alpha-1,6-mannosyl-glycoprotein beta-1,2-N-acetylglucosaminyltransferase: 8067857, 8084647.
* (GlcNAc)4 (Man)3 (Asn)1 <=> (GlcNAc)5 (Man)3 (Asn)1. UDP-N-acetyl-D-glucosamine + G00015 <=> UDP + G00019 (R05986, EC 2.4.1.144). Catalysed by beta-1,4-mannosyl-glycoprotein beta-1,4-N-acetylglucosaminyltransferase: 8056471, 8058717, 8084386.
* Heparan sulfate <=> (GlcA)2 (GlcN)1 (GlcNAc)1 (LIdoA)1 (S)4. Heparan sulfate + H2O <=> Heparan sulfate + G13034 (R07811, EC 3.2.1.166). Catalysed by heparanase: 8065389, 8067461, 8068132, 8084653.
* (GlcA)2 (GlcNAc)2 (S)2 <=> (GlcA)2 (GlcNAc)1 (S)2. G13038 + H2O <=> G13039 + N-Acetyl-D-glucosamine (R07816, EC 3.2.1.50). Catalysed by alpha-N-acetylglucosaminidase: 8068492, 8080809.
* 5-Carboxy-2-pentenoyl-CoA <=> (3S)-3-Hydroxyadipyl-CoA. 5-Carboxy-2-pentenoyl-CoA + H2O <=> (3S)-3-Hydroxyadipyl-CoA (R06942, EC 4.2.1.17). Catalysed by enoyl-CoA hydratase: 8081070.
* (3S)-3-Hydroxyadipyl-CoA <=> 3-Oxoadipyl-CoA. (3S)-3-Hydroxyadipyl-CoA + NAD+ <=> 3-Oxoadipyl-CoA + NADH + H+ (R06941, EC 1.1.1.157). Catalysed by 3-hydroxybutyryl-CoA dehydrogenase: 8082390.
* 3,4-Dihydroxy-L-phenylalanine <=> 4,5-seco-Dopa. 3,4-Dihydroxy-L-phenylalanine + Oxygen <=> 4,5-seco-Dopa (R08836, EC 1.13.11.-). Catalysed by 4,5-DOPA dioxygenase extradiol: 8061011.
* (2S,3R)-3-Hydroxybutane-1,2,3-tricarboxylate <=> Succinate. (2S,3R)-3-Hydroxybutane-1,2,3-tricarboxylate <=> Pyruvate + Succinate (R00409, EC 4.1.3.30). Catalysed by isocitrate/methylisocitrate lyase: 8084064.
* Oxaloacetate <=> Phosphoenolpyruvate. ATP + Oxaloacetate <=> ADP + Phosphoenolpyruvate + CO2 (R00341, EC 4.1.1.49). Catalysed by phosphoenolpyruvate carboxykinase (ATP): 110433065.
* N-Acetyl-L-citrulline <=> L-Citrulline. N-Acetyl-L-citrulline + H2O <=> Acetate + L-Citrulline (R09107, EC 3.5.1.16). Catalysed by acetylornithine deacetylase: 8073186.
* Indoleglycerol phosphate <=> Indole. Indoleglycerol phosphate <=> Indole + D-Glyceraldehyde 3-phosphate (R02340, EC 4.1.2.8, 4.2.1.20). Catalysed by tryptophan synthase alpha chain: 8056620, 8081256; tryptophan synthase beta chain: 8067797; tryptophan synthase beta chain: 8067674; indole-3-glycerol-phosphate lyase: 8061167, 8081255.
* DIBOA <=> DIBOA-glucoside. UDP-glucose + DIBOA <=> UDP + DIBOA-glucoside (R07426, EC 2.4.1.202). Catalysed by UDP-glucosyltransferase BX8/BX9: 110430107, 8069138, 8079707, 8079708.
* DIBOA-glucoside <=> TRIBOA-glucoside. DIBOA-glucoside + 2-Oxoglutarate + Oxygen <=> TRIBOA-glucoside + Succinate + CO2 (R08972, EC 1.14.11.59). Catalysed by 2,4-dihydroxy-1,4-benzoxazin-3-one-glucoside dioxygenase: 8070754.
* Acetate <=> Acetyl-CoA. ATP + Acetate + CoA <=> AMP + Diphosphate + Acetyl-CoA (R00235, EC 6.2.1.1). Catalysed by acetyl-CoA synthetase: 8059611, 8075248; acetate/butyrate---CoA ligase: 8083997, 8083998.
* Formate + Tetrahydrofolate <=> 10-Formyltetrahydrofolate. Tetrahydrofolate + Formate + ATP <=> ADP + Orthophosphate + 10-Formyltetrahydrofolate (R00943, EC 6.3.4.3). Catalysed by formate--tetrahydrofolate ligase: 8081018.
* 5,10-Methylenetetrahydrofolate <=> 5-Methyltetrahydrofolate. 5-Methyltetrahydrofolate + NAD+ <=> 5,10-Methylenetetrahydrofolate + NADH + H+ (R07168, EC 1.5.1.54). Catalysed by methylenetetrahydrofolate reductase (NADH): 8057390.
* 2-Oxo-3-hydroxy-4-phosphobutanoate <=> O-Phospho-4-hydroxy-L-threonine. O-Phospho-4-hydroxy-L-threonine + 2-Oxoglutarate <=> 2-Oxo-3-hydroxy-4-phosphobutanoate + L-Glutamate (R05085, EC 2.6.1.52). Catalysed by phosphoserine aminotransferase: 110431746.
* Pyridoxine phosphate <=> Pyridoxal phosphate. Pyridoxine phosphate + Oxygen <=> Hydrogen peroxide + Pyridoxal phosphate (R00278, EC 1.4.3.5). Catalysed by pyridoxamine 5'-phosphate oxidase: 8059481.
* D-Glyceraldehyde 3-phosphate <=> 3-Phospho-D-glycerate. D-Glyceraldehyde 3-phosphate + NADP+ + H2O <=> 3-Phospho-D-glycerate + NADPH + H+ (R01058, EC 1.2.1.9). Catalysed by glyceraldehyde-3-phosphate dehydrogenase (NADP+): 8080604.
* 2-trans,6-trans-Farnesal <=> Farnesoic acid. 2-trans,6-trans-Farnesal + NAD+ + H2O <=> Farnesoic acid + NADH + H+ (R08146, EC 1.2.1.3). Catalysed by aldehyde dehydrogenase (NAD+): 110430835, 110434959, 8078880, 8079744, 8079901, 8083334.
* Carbamoyl phosphate <=> N-Carbamoyl-L-aspartate. Carbamoyl phosphate + L-Aspartate <=> Orthophosphate + N-Carbamoyl-L-aspartate (R01397, EC 2.1.3.2). Catalysed by aspartate carbamoyltransferase catalytic subunit: 110436769.
* N-Carbamoyl-L-aspartate <=> (S)-Dihydroorotate. (S)-Dihydroorotate + H2O <=> N-Carbamoyl-L-aspartate (R01993, EC 3.5.2.3). Catalysed by dihydroorotase: 8071068, 8075567.
* (S)-Dihydroorotate <=> Orotate. (S)-Dihydroorotate + Quinone <=> Orotate + Hydroquinone (R01868, EC 1.3.5.2). Catalysed by dihydroorotate dehydrogenase: 8085865.
* Orotate + 5-Phospho-alpha-D-ribose 1-diphosphate <=> Orotidine 5'-phosphate. Orotidine 5'-phosphate + Diphosphate <=> Orotate + 5-Phospho-alpha-D-ribose 1-diphosphate (R01870, EC 2.4.2.10). Catalysed by uridine monophosphate synthetase: 8063208, 8077358, 8077359, 8082749.
* Orotidine 5'-phosphate <=> UMP. Orotidine 5'-phosphate <=> UMP + CO2 (R00965, EC 4.1.1.23). Catalysed by uridine monophosphate synthetase: 8063208, 8077358, 8077359, 8082749.
* Starch <=> Maltodextrin. Starch + n H2O <=> (n+1) Maltodextrin (R11261, EC 3.2.1.68). Catalysed by isoamylase: 110432902, 8076863, 8081346.
* L-Threonine <=> 2-Oxobutanoate. L-Threonine <=> 2-Oxobutanoate + Ammonia (R00996, EC 4.3.1.19). Catalysed by threonine dehydratase: 8062907.
* L-Tyrosine <=> Tyramine. L-Tyrosine <=> Tyramine + CO2 (R00736, EC 4.1.1.28). Catalysed by aromatic-L-amino-acid/L-tryptophan decarboxylase: 8057946, 8067546, 8067812, 8067813, 8072417, 8072418.
* (2R)-3-Sulfolactate <=> 3-Sulfopyruvate. (2R)-3-Sulfolactate + NAD+ <=> 3-Sulfopyruvate + NADH + H+ (R07136, EC 1.1.1.37). Catalysed by malate dehydrogenase: 8055966, 8070482; malate dehydrogenase: 110430391, 110436944, 8054957, 8065238, 8079364, 8083786.
* O-Phospho-L-homoserine <=> L-Threonine. O-Phospho-L-homoserine + H2O <=> L-Threonine + Orthophosphate (R01466, EC 4.2.3.1). Catalysed by threonine synthase: 8061103, 8063100.
* 8-Amino-7-(carboxyamino)nonanoate <=> Dethiobiotin. 8-Amino-7-(carboxyamino)nonanoate + ATP <=> Dethiobiotin + ADP + Orthophosphate (R12934, EC 6.3.3.3). Catalysed by bifunctional dethiobiotin synthetase / spermidine---8-amino-7-oxononanoate transaminase: 8081870.
* N-Acetyl-alpha-D-galactosamine 1-phosphate <=> UDP-N-acetyl-D-galactosamine. UTP + N-Acetyl-alpha-D-galactosamine 1-phosphate <=> Diphosphate + UDP-N-acetyl-D-galactosamine (R10183, EC 2.7.7.83). Catalysed by UDP-N-acetylglucosamine/UDP-N-acetylgalactosamine diphosphorylase: 8063962, 8071176.
* Testosterone <=> Dihydrotestosterone. Dihydrotestosterone + NADP+ <=> Testosterone + NADPH + H+ (R02497, EC 1.3.1.22). Catalysed by 3-oxo-5-alpha-steroid 4-dehydrogenase 3 / polyprenol reductase: 8155280.
* 1D-myo-Inositol 1,3,4-trisphosphate <=> D-myo-Inositol 3,4-bisphosphate. 1D-myo-Inositol 1,3,4-trisphosphate + H2O <=> D-myo-Inositol 3,4-bisphosphate + Orthophosphate (R03427, EC 3.1.3.57). Catalysed by 3'(2'), 5'-bisphosphate nucleotidase / inositol polyphosphate 1-phosphatase: 8054114, 8082771.
* 1D-myo-Inositol 3-phosphate <=> myo-Inositol. 1D-myo-Inositol 3-phosphate + H2O <=> myo-Inositol + Orthophosphate (R01187, EC 3.1.3.25). Catalysed by inositol-phosphate phosphatase / L-galactose 1-phosphate phosphatase: 8063002; inositol-phosphate phosphatase / L-galactose 1-phosphate phosphatase / histidinol-phosphatase: 8085818.
* L-Arginine <=> Agmatine. L-Arginine <=> Agmatine + CO2 (R00566, EC 4.1.1.19). Catalysed by arginine decarboxylase: 8068388.
* N4-Acetylaminobutanal <=> 4-Acetamidobutanoate. N4-Acetylaminobutanal + NAD+ + H2O <=> 4-Acetamidobutanoate + NADH + H+ (R05050, EC 1.2.1.3). Catalysed by aldehyde dehydrogenase (NAD+): 110430835, 110434959, 8078880, 8079744, 8079901, 8083334; aldehyde dehydrogenase family 7 member A1: 8080995.
* 5-Hydroxy-L-tryptophan <=> Serotonin. 5-Hydroxy-L-tryptophan <=> Serotonin + CO2 (R02701, EC 4.1.1.28). Catalysed by aromatic-L-amino-acid/L-tryptophan decarboxylase: 8057946, 8067546, 8067812, 8067813, 8072417, 8072418.
* 3,4-Dihydroxy-L-phenylalanine <=> Dopamine. 3,4-Dihydroxy-L-phenylalanine <=> Dopamine + CO2 (R02080, EC 4.1.1.28). Catalysed by aromatic-L-amino-acid/L-tryptophan decarboxylase: 8057946, 8067546, 8067812, 8067813, 8072417, 8072418.
* Adenylyl sulfate <=> 3'-Phosphoadenylyl sulfate. ATP + Adenylyl sulfate <=> ADP + 3'-Phosphoadenylyl sulfate (R00509, EC 2.7.1.25). Catalysed by adenylylsulfate kinase: 8055673, 8068326, 8081871; 3'-phosphoadenosine 5'-phosphosulfate synthase: 8060484, 8080261.
* 2,5-Dioxopentanoate <=> 2-Oxoglutarate. 2,5-Dioxopentanoate + NADP+ + H2O <=> 2-Oxoglutarate + NADPH + H+ (R00264, EC 1.2.1.3). Catalysed by aldehyde dehydrogenase (NAD+): 110430835, 110434959, 8078880, 8079744, 8079901, 8083334.
* GMP <=> Guanosine. GMP + H2O <=> Guanosine + Orthophosphate (R01227, EC 3.1.3.5). Catalysed by 5'/3'-nucleotidase: 8063690, 8069775.
* Canthaxanthin <=> Phoenicoxanthin. Canthaxanthin + 2 Reduced ferredoxin + H+ + Oxygen <=> Phoenicoxanthin + 2 Oxidized ferredoxin + H2O (R07568, EC 1.14.15.24). Catalysed by beta-carotene 3-hydroxylase: 8060428, 8085716.
* Phoenicoxanthin <=> Astaxanthin. Phoenicoxanthin + 2 Reduced ferredoxin + H+ + Oxygen <=> Astaxanthin + 2 Oxidized ferredoxin + H2O (R07572, EC 1.14.15.24). Catalysed by beta-carotene 3-hydroxylase: 8060428, 8085716.
* L-Arogenate <=> L-Tyrosine. L-Arogenate + NADP+ <=> L-Tyrosine + CO2 + NADPH + H+ (R00733, EC 1.3.1.78). Catalysed by arogenate dehydrogenase (NADP+), plant: 8064968, 8064969, 8072682.
* alpha-D-Glucose 6-phosphate <=> D-Glucose 1-phosphate. D-Glucose 1-phosphate <=> alpha-D-Glucose 6-phosphate (R00959, EC 5.4.2.2). Catalysed by phosphoglucomutase: 8063383, 8084835.
* Phosphatidyl-N-methylethanolamine <=> Phosphatidyl-N-dimethylethanolamine. S-Adenosyl-L-methionine + Phosphatidyl-N-methylethanolamine <=> S-Adenosyl-L-homocysteine + Phosphatidyl-N-dimethylethanolamine (R03424, EC 2.1.1.71). Catalysed by phosphatidyl-N-methylethanolamine N-methyltransferase: 8072454.
* Phosphatidyl-N-dimethylethanolamine <=> Phosphatidylcholine. S-Adenosyl-L-methionine + Phosphatidyl-N-dimethylethanolamine <=> S-Adenosyl-L-homocysteine + Phosphatidylcholine (R01320, EC 2.1.1.71). Catalysed by phosphatidyl-N-methylethanolamine N-methyltransferase: 8072454.
* L-Glutamate 5-semialdehyde <=> L-Glutamate. L-Glutamate 5-semialdehyde + NADP+ + H2O <=> L-Glutamate + NADPH + H+ (R13148, EC 1.2.1.88). Catalysed by 1-pyrroline-5-carboxylate dehydrogenase: 8068986.
* N-Acetyl-D-glucosamine <=> N-Acetyl-D-glucosamine 6-phosphate. ATP + N-Acetyl-D-glucosamine <=> ADP + N-Acetyl-D-glucosamine 6-phosphate (R01201, EC 2.7.1.59). Catalysed by N-acetylglucosamine kinase: 8066144, 8086404.
* D-Mannose <=> D-Mannose 6-phosphate. ATP + D-Mannose <=> ADP + D-Mannose 6-phosphate (R01326, EC 2.7.1.1). Catalysed by hexokinase: 8055699, 8062170, 8068947, 8069810, 8076818, 8081321, 8084358.
* Lactosylceramide <=> Globotriaosylceramide. UDP-D-galactose + Lactosylceramide <=> UDP + Globotriaosylceramide (R05960, EC 2.4.1.228). Catalysed by lactosylceramide 4-alpha-galactosyltransferase: 8082872.
* UDP-glucuronate <=> UDP-D-galacturonate (R01385, EC 5.1.3.6). Catalysed by UDP-glucuronate 4-epimerase: 8054338, 8058966, 8060967, 8077283, 8082728.
* Hexadecanoic acid <=> Palmitoyl-CoA. ATP + Hexadecanoic acid + CoA <=> AMP + Palmitoyl-CoA + Diphosphate (R01280, EC 6.2.1.3). Catalysed by long-chain-fatty-acid---CoA ligase: 110429766, 110429995, 110434084, 110435564, 8058259, 8058626, 8060884, 8070252, 8070341, 8071347, 8071348, 8072741, 8085654.
* Ubiquinone + NADH + H+ => Ubiquinol + NAD+. Ubiquinone + NADH + H+ + 4 H+ <=> Ubiquinol + NAD+ + 4 H+ (R11945, EC 7.1.1.2). Catalysed by NADH-ubiquinone oxidoreductase chain 1: nad1 (4306037); NADH-ubiquinone oxidoreductase chain 2: nad2 (4306038); NADH-ubiquinone oxidoreductase chain 3: nad3 (4306053); NADH-ubiquinone oxidoreductase chain 4: nad4 (4306054); NADH-ubiquinone oxidoreductase chain 4L: nad4L (4306018); NADH-ubiquinone oxidoreductase chain 5: nad5 (4306039); NADH-ubiquinone oxidoreductase chain 6: nad6 (4306019); NADH dehydrogenase (ubiquinone) Fe-S protein 1: 8063381; NADH dehydrogenase (ubiquinone) Fe-S protein 2: nad7 (4306020); NADH dehydrogenase (ubiquinone) Fe-S protein 3: nad9 (4306021); NADH dehydrogenase (ubiquinone) Fe-S protein 7: 8069805; NADH dehydrogenase (ubiquinone) Fe-S protein 8: 110432016; NADH dehydrogenase (ubiquinone) flavoprotein 1: 110432457; NADH dehydrogenase (ubiquinone) flavoprotein 2: 110430556; NAD(P)H-quinone oxidoreductase subunit 1: ndhA (4549202); NAD(P)H-quinone oxidoreductase subunit 2: ndhB (4549098), ndhB (4549188); NAD(P)H-quinone oxidoreductase subunit 3: ndhC (4549198); NAD(P)H-quinone oxidoreductase subunit 4: ndhD (4549152); NAD(P)H-quinone oxidoreductase subunit 4L: ndhE (4549154); NAD(P)H-quinone oxidoreductase subunit 5: ndhF (4549148); NAD(P)H-quinone oxidoreductase subunit 6: ndhG (4549155); NAD(P)H-quinone oxidoreductase subunit H: ndhH (4549203); NAD(P)H-quinone oxidoreductase subunit I: ndhI (4549156); NAD(P)H-quinone oxidoreductase subunit J: ndhJ (4549196); NAD(P)H-quinone oxidoreductase subunit K: ndhK (4549197).
* Ubiquinone + Succinate <=> Ubiquinol + Fumarate (R13223, EC 1.3.5.1). Catalysed by succinate dehydrogenase (ubiquinone) flavoprotein subunit: 110432855, 8083945; succinate dehydrogenase (ubiquinone) iron-sulfur subunit: 110437047, 8065374.
* D-Ribose 5-phosphate <=> 5-Phospho-alpha-D-ribose 1-diphosphate. ATP + D-Ribose 5-phosphate <=> AMP + 5-Phospho-alpha-D-ribose 1-diphosphate (R01049, EC 2.7.6.1). Catalysed by ribose-phosphate pyrophosphokinase: 8055076, 8059545, 8083460.
* (Glc)3 (GlcNAc)2 (Man)9 (PP-Dol)1 + Protein asparagine <=> Dolichyl diphosphate + (Glc)3 (GlcNAc)2 (Man)9 (Asn)1. Protein asparagine + G00008 <=> Dolichyl diphosphate + G00009 (R05976, EC 2.4.99.18). Catalysed by dolichyl-diphosphooligosaccharide---protein glycosyltransferase subunit 4: 110432882; dolichyl-diphosphooligosaccharide---protein glycosyltransferase: 8062179, 8074822, 8082991; dolichyl-diphosphooligosaccharide---protein glycosyltransferase subunit 1 (ribophorin I): 110436375, 8061440; dolichyl-diphosphooligosaccharide---protein glycosyltransferase subunit 2 (ribophorin II): 8056155; dolichyl-diphosphooligosaccharide---protein glycosyltransferase subunit DAD1/OST2: 8067914; dolichyl-diphosphooligosaccharide---protein glycosyltransferase subunit DDOST/WBP1: 8069094.
* ADP + Orthophosphate <=> ATP + H2O. ATP + H2O <=> ADP + Orthophosphate (R00086, EC 3.6.1.15, 3.6.1.5). Catalysed by apyrase: 8075671, 8080757; nucleoside-triphosphatase: 8061434; apyrase: 8067142, 8067632, 8071608, 8074461, 8076917, 8083035, 8084559.
* Plastoquinol + Oxidized plastocyanin => Plastoquinone + Reduced plastocyanin. Plastoquinol + 2 Oxidized plastocyanin + 2 H+ <=> Plastoquinone + 2 Reduced plastocyanin + 4 H+ (R03817, EC 7.1.1.6). Catalysed by cytochrome b6-f complex iron-sulfur subunit: 8058472.
* Plastoquinone + H2O => Plastoquinol + Oxygen. 2 H2O + 2 Plastoquinone + 4 hn <=> Oxygen + 2 Plastoquinol (R09503, EC 1.10.3.9). Catalysed by photosystem II P680 reaction center D1 protein: psbA (4549136); photosystem II P680 reaction center D2 protein: psbD (4549103).
* Reduced plastocyanin + Oxidized ferredoxin => Oxidized plastocyanin + Reduced ferredoxin. Reduced plastocyanin + Oxidized ferredoxin + hn <=> Oxidized plastocyanin + Reduced ferredoxin (R09542, EC 1.97.1.12). Catalysed by photosystem I P700 chlorophyll a apoprotein A1: psaA (4549120); photosystem I P700 chlorophyll a apoprotein A2: psaB (4549119); photosystem I iron-sulfur center: psaC (4549153).
* D-Ribose 5-phosphate + D-Glyceraldehyde 3-phosphate + L-Glutamine <=> Pyridoxal phosphate. D-Ribose 5-phosphate + D-Glyceraldehyde 3-phosphate + L-Glutamine <=> Pyridoxal phosphate + L-Glutamate + 3 H2O + Orthophosphate (R10089, EC 4.3.3.6). Catalysed by pyridoxal 5'-phosphate synthase pdxS subunit: 8081595; pyridoxal 5'-phosphate synthase pdxT subunit: 110434564.
* L-Lysine <=> N6-(L-1,3-Dicarboxypropyl)-L-lysine. N6-(L-1,3-Dicarboxypropyl)-L-lysine + NADP+ + H2O <=> L-Lysine + 2-Oxoglutarate + NADPH + H+ (R00716, EC 1.5.1.8). Catalysed by alpha-aminoadipic semialdehyde synthase: 8081954.
* N6-(L-1,3-Dicarboxypropyl)-L-lysine <=> L-2-Aminoadipate 6-semialdehyde. N6-(L-1,3-Dicarboxypropyl)-L-lysine + NAD+ + H2O <=> L-Glutamate + L-2-Aminoadipate 6-semialdehyde + NADH + H+ (R02313, EC 1.5.1.9). Catalysed by alpha-aminoadipic semialdehyde synthase: 8081954.
* L-2-Aminoadipate 6-semialdehyde <=> L-2-Aminoadipate. L-2-Aminoadipate 6-semialdehyde + NAD+ + H2O <=> L-2-Aminoadipate + NADH + H+ (R03102, EC 1.2.1.31). Catalysed by aldehyde dehydrogenase family 7 member A1: 8080995.
* L-2-Aminoadipate 6-semialdehyde <=> L-2-Aminoadipate. L-2-Aminoadipate 6-semialdehyde + NADP+ + H2O <=> L-2-Aminoadipate + NADPH + H+ (R03103, EC 1.2.1.31). Catalysed by aldehyde dehydrogenase family 7 member A1: 8080995.
* 2-Oxoadipate <=> Glutaryl-CoA. 2-Oxoadipate + CoA + NAD+ <=> Glutaryl-CoA + CO2 + NADH + H+ (R01933, EC 1.2.1.-). Catalysed by dihydrolipoyl dehydrogenase: 110433993, 8071187, 8071199, 8086307; 2-oxoglutarate dehydrogenase E2 component (dihydrolipoamide succinyltransferase): 110437027.
* Malonyl-[acyl-carrier protein] + Hexadecanoyl-[acp] <=> 3-Oxostearoyl-[acp]. Hexadecanoyl-[acp] + Malonyl-[acyl-carrier protein] <=> 3-Oxostearoyl-[acp] + Acyl-carrier protein + CO2 (R07762, EC 2.3.1.179). Catalysed by 3-oxoacyl-[acyl-carrier-protein] synthase II: 110429614, 8071636, 8072239, 8077306, 8079188.
* 3-Oxostearoyl-[acp] <=> (3R)-3-Hydroxyoctadecanoyl-[acyl-carrier protein]. 3-Oxostearoyl-[acp] + NADPH + H+ <=> (3R)-3-Hydroxyoctadecanoyl-[acyl-carrier protein] + NADP+ (R07763, EC 1.1.1.100). Catalysed by 3-oxoacyl-[acyl-carrier protein] reductase: 110429844, 8054561, 8056073, 8058659, 8059284, 8059285, 8059286, 8070046, 8081173, 8082737.
* (3R)-3-Hydroxyoctadecanoyl-[acyl-carrier protein] <=> (2E)-Octadecenoyl-[acp]. (3R)-3-Hydroxyoctadecanoyl-[acyl-carrier protein] <=> (2E)-Octadecenoyl-[acp] + H2O (R07764, EC 2.3.1.-, 4.2.1.-). Catalysed by 3-hydroxyacyl-[acyl-carrier-protein] dehydratase: 8072168, 8077160.
* (2E)-Octadecenoyl-[acp] <=> Octadecanoyl-[acyl-carrier protein]. (2E)-Octadecenoyl-[acp] + NADH + H+ <=> Octadecanoyl-[acyl-carrier protein] + NAD+ (R07765, EC 1.3.1.9). Catalysed by enoyl-[acyl-carrier protein] reductase I: 110433149, 110437358.
* Octadecanoyl-[acyl-carrier protein] <=> Octadecanoic acid. Octadecanoyl-[acyl-carrier protein] + H2O <=> Acyl-carrier protein + Octadecanoic acid (R08163, EC 3.1.2.14). Catalysed by fatty acyl-ACP thioesterase A: 8054777, 8054778.
* Octanoyl-[acp] <=> Octanoic acid. Octanoyl-[acp] + H2O <=> Acyl-carrier protein + Octanoic acid (R08157, EC 3.1.2.21). Catalysed by fatty acyl-ACP thioesterase B: 8065057, 8070721, 8082941, 8084639.
* Decanoyl-[acp] <=> Decanoic acid. Decanoyl-[acp] + H2O <=> Acyl-carrier protein + Decanoic acid (R08158, EC 3.1.2.21). Catalysed by fatty acyl-ACP thioesterase B: 8065057, 8070721, 8082941, 8084639.
* Tetradecanoyl-[acp] <=> Tetradecanoic acid. Tetradecanoyl-[acp] + H2O <=> Acyl-carrier protein + Tetradecanoic acid (R08159, EC 3.1.2.14). Catalysed by fatty acyl-ACP thioesterase B: 8065057, 8070721, 8082941, 8084639.
* Hexadecanoyl-[acp] <=> Hexadecanoic acid. Hexadecanoyl-[acp] + H2O <=> Acyl-carrier protein + Hexadecanoic acid (R01706, EC 3.1.2.14). Catalysed by fatty acyl-ACP thioesterase B: 8065057, 8070721, 8082941, 8084639.
* Hexadecanoic acid <=> Palmitoyl-CoA. Palmitoyl-CoA + H2O <=> CoA + Hexadecanoic acid (R01274, EC 3.1.2.2, 3.1.2.22). Catalysed by acyl-coenzyme A thioesterase 1/2/4: 8155394, 8155556; palmitoyl-protein thioesterase: 8058070, 8081564.
* Palmitoyl-CoA + Retinol <=> CoA + Retinyl palmitate (R02367, EC 2.3.1.76). Catalysed by diacylglycerol O-acyltransferase 1: 8055715, 8076727.
* Retinol <=> Retinal. Retinol + NAD+ <=> Retinal + NADH + H+ (R02124, EC 1.1.1.1). Catalysed by alcohol dehydrogenase: 8061367, 8074802, 8083829; S-(hydroxymethyl)glutathione dehydrogenase / alcohol dehydrogenase: 110432921, 110432922, 8056438, 8057637, 8081917.
* Links beta-Carotene and Zeaxanthin. beta-Carotene + 4 Reduced ferredoxin + 2 H+ + 2 Oxygen <=> Zeaxanthin + 4 Oxidized ferredoxin + 2 H2O (R09747, EC 1.14.15.24). Catalysed by beta-carotene 3-hydroxylase: 8060428, 8085716.
* Links Retinol and Retinyl ester. Acyl-CoA + Retinol <=> CoA + Retinyl ester (R02366, EC 2.3.1.76). Catalysed by diacylglycerol O-acyltransferase 1: 8055715, 8076727.
* 11-cis-Retinol <=> 11-cis-Retinyl palmitate. Palmitoyl-CoA + 11-cis-Retinol <=> CoA + 11-cis-Retinyl palmitate (R08381, EC 2.3.1.76). Catalysed by diacylglycerol O-acyltransferase 1: 8055715, 8076727.
* Retinol <=> Retinal. Retinol + NADP+ <=> Retinal + NADPH + H+ (R08379, EC 1.1.1.300, 1.1.1.-). Catalysed by dehydrogenase/reductase SDR family member 4: 8069012, 8084637.
